A KEGG organism pathway
Organism: Rhizorhabdus wittichii DC-6 (Prokaryotes > Bacteria > Alphaproteobacteria > Rhizorhabdus)
Projected from a reference pathway through KEGG orthologs, so not all of it need apply to this organism.

## Interactions and regulation (reference wiring, genes placed by orthology)
* HY78_11985 [crp]/HY78_10405 [crp]/HY78_22710 [crp] induces expression of HY78_19250 [zur].

## Genes
* HY78_26900: RNA chaperone Hfq [K03666]
* HY78_13755: anthranilate synthase component I [K01657; EC 4.1.3.27]
* HY78_09420: glutamine amidotransferase [K01658; EC 4.1.3.27]
* HY78_26155: 3-deoxy-7-phosphoheptulonate synthase class II [K01626; EC 2.5.1.54]
* HY78_15755: hypothetical protein [K06998; EC 5.3.3.17]
* HY78_15485: hypothetical protein [K06998; EC 5.3.3.17]
* HY78_19240: DNA-binding response regulator [K07667]
* HY78_14200: antibiotic biosynthesis monooxygenase [K11530; EC 5.3.1.32]
* HY78_07560: P-type conjugative transfer ATPase TrbB [K20527; EC 7.4.2.8]
* HY78_05800: P-type conjugative transfer ATPase TrbB [K20527; EC 7.4.2.8]
* HY78_29780: P-type conjugative transfer ATPase TrbB [K20527; EC 7.4.2.8]
* HY78_07565: conjugal transfer protein TrbC [K20528]
* HY78_05795: conjugal transfer protein TrbC [K20528]
* HY78_29785: conjugal transfer protein TrbC [K20528]
* HY78_28430: type VI secretion protein [K20528]
* HY78_07570: conjugal transfer protein [K20529]
* HY78_05790: conjugal transfer protein [K20529]
* HY78_29790: hypothetical protein [K20529]
* HY78_07575: conjugal transfer protein TrbE [K20530; EC 7.4.2.8]
* HY78_05785: conjugal transfer protein TrbE [K20530; EC 7.4.2.8]
* HY78_29795: conjugal transfer protein TrbE [K20530; EC 7.4.2.8]
* HY78_07580: conjugal transfer protein TrbJ [K20266]
* HY78_05780: conjugal transfer protein TrbJ [K20266]
* HY78_29800: hypothetical protein [K20266]
* HY78_30160: P-type conjugative transfer protein TrbJ [K20266]
* HY78_07590: P-type conjugative transfer protein TrbL [K07344]
* HY78_05770: P-type conjugative transfer protein TrbL [K07344]
* HY78_29805: P-type conjugative transfer protein TrbL [K07344]
* HY78_30165: P-type conjugative transfer protein TrbL [K07344]
* HY78_07595: conjugal transfer protein TrbF [K20531]
* HY78_05765: conjugal transfer protein TrbF [K20531]
* HY78_29810: conjugal transfer protein TrbF [K20531]
* HY78_30140: conjugal transfer protein TrbF [K20531]
* HY78_07600: P-type conjugative transfer protein TrbG [K20532]
* HY78_05760: P-type conjugative transfer protein TrbG [K20532]
* HY78_29815: P-type conjugative transfer protein TrbG [K20532]
* HY78_30145: P-type conjugative transfer protein TrbG [K20532]
* HY78_30150: hypothetical protein [K20267]
* HY78_07605: conjugal transfer protein TraI [K20533]
* HY78_05755: conjugal transfer protein TraI [K20533]
* HY78_29820: hypothetical protein [K20533]
* HY78_30155: conjugal transfer protein TrbI [K20533]
* HY78_01595: MBL fold metallo-hydrolase [K13075; EC 3.1.1.81]
* HY78_05285: dicarboxylate--CoA ligase PimA [K01897; EC 6.2.1.3]
* HY78_10740: long-chain fatty acid--CoA ligase [K01897; EC 6.2.1.3]
* HY78_26735: AMP-dependent synthetase [K01897; EC 6.2.1.3]
* HY78_18325: hypothetical protein [K01897; EC 6.2.1.3]
* HY78_15165: AMP-dependent synthetase [K01897; EC 6.2.1.3]
* HY78_11985: Crp/Fnr family transcriptional regulator [K10914]
* HY78_10405: Crp/Fnr family transcriptional regulator [K10914]
* HY78_22710: cyclic nucleotide-binding protein [K10914]
* HY78_19250: transcriptional repressor [K09823]
* HY78_05300: GTP cyclohydrolase II [K01497; EC 3.5.4.25]
* HY78_13300: bifunctional diaminohydroxyphosphoribosylaminopyrimidine deaminase/5-amino-6-(5-phosphoribosylamino)uracil reductase [K11752; EC 3.5.4.26, 1.1.1.193]
* HY78_05025: transporter [K18139]
* HY78_29275: RND transporter [K18139]
* HY78_15835: RND transporter [K18139]
* HY78_25830: RND transporter [K18139]
* HY78_04960: 4-phytase [K15580]
* HY78_05340: ABC transporter [K15581]
* HY78_05345: peptide ABC transporter permease [K15582]
* HY78_05350: ABC transporter ATP-binding protein [K10823, K15583]
* HY78_04965: ABC transporter substrate-binding protein [K02035]
* HY78_06185: membrane protein insertase YidC [K03217]
* HY78_12710: preprotein translocase subunit SecE [K03073]
* HY78_13770: preprotein translocase subunit SecG [K03075]
* HY78_19905: preprotein translocase subunit SecY [K03076]
* HY78_19300: preprotein translocase subunit YajC [K03210]
* HY78_12080: protein translocase subunit SecA [K03070; EC 7.4.2.8]
* HY78_10835: signal recognition particle-docking protein FtsY [K03110]
* HY78_05095: protein-export protein SecB [K03071]
* HY78_12230: signal recognition particle protein [K03106; EC 3.6.5.4]

The pathway described above: Quorum sensing - Rhizorhabdus wittichii DC-6
KEGG pathway sphd02024
Class: Cellular Processes > Cellular community - prokaryotes

Quorum sensing (QS) is a regulatory system that allows bacteria to share information about cell density and adjust gene expression accordingly. All QS bacteria produce and release chemical signal molecules called autoinducers (AIs) that increase in concentration as a function of cell density. The most commonly studied AIs belong to one of the following three categories: acylated homoserine lactones, also referred to as AI-1, used by Gram-negative bacteria; peptide signals, used by Gram-positive bacteria; and AI-2, used by both Gram-negative and Gram-positive bacteria. QS can be divided into at least 4 steps: production of AIs by the bacterial cell; release of AIs, either actively or passively, into the surrounding environment; recognition of AIs by specific receptors; and leading to changes in gene regulation once they exceed a threshold concentration. The processes controlled by QS include virulence, competence, conjugation, antibiotic production, motility, sporulation, and biofilm formation.
